Degradation of aromatic compounds - Actinoalloteichus sp. AHMU CJ021
KEGG pathway acta01220
Organism: Actinoalloteichus sp. AHMU CJ021 (Prokaryotes > Bacteria > Actinomycetota > Actinoalloteichus)
The steps and any description are KEGG's general ones. This genome's genes are matched to them by orthology.
Only part of this genome's gene assignments is listed here.
Class: Pathway map

[Reactions]
* 1-Hydroxymethylnaphthalene => 1-Naphthaldehyde. 1-Hydroxymethylnaphthalene + NAD+ <=> 1-Naphthaldehyde + NADH + H+ (R06917, EC 1.1.1.1). Catalysed by S-(hydroxymethyl)glutathione dehydrogenase / alcohol dehydrogenase: C1701_01310; alcohol dehydrogenase, propanol-preferring: C1701_04180.
* (2-Naphthyl)methanol => 2-Naphthaldehyde. (2-Naphthyl)methanol + NAD+ <=> 2-Naphthaldehyde + NADH + H+ (R06927, EC 1.1.1.1). Catalysed by S-(hydroxymethyl)glutathione dehydrogenase / alcohol dehydrogenase: C1701_01310; alcohol dehydrogenase, propanol-preferring: C1701_04180.
